487.517 (emmamglass/PATHGENN): Lysine biosynthesis
Organism: Neisseria meningitidis
9 reactions and 13 genes.
The model file names no subsystems; reactions are grouped by the subsystem or pathway that their identifiers have in BiGG, VMH, KEGG or MetaCyc, so a group may be only a fragment of its pathway.
Identifiers like nmw:NMAA_0717 are KEGG genes, often of other species, which seem to stand in for this genome's matching genes.

- N-Succinyl-L-2,6-diaminopimelate + 2-Oxoglutarate <=> N-Succinyl-L-2-amino-6-oxopimelate + L-Glutamate in the cytosol. N-Succinyl-L-2,6-Diaminoheptanedioate:2-Oxoglutarate Amino-Transferase (EC 2.6.1.17), encoded by nmw:NMAA_0717 or nma:NMA1584.
- tetrahydrodipicolinate + H2O + Succinyl-CoA <=> N-Succinyl-L-2-amino-6-oxopimelate + CoA in the cytosol. Succinyl-Coa:2,3,4,5-Tetrahydropyridine-2,6-Dicarboxylate N-Succinyltransferase (EC 2.3.1.117), encoded by sper:EW093_11820 or nmp:NMBB_0374.
- NAD + tetrahydrodipicolinate <=> Dihydrodipicolinate + NADH + H+ in the cytosol. (S)-2,3,4,5-tetrahydropyridine-2,6-dicarboxylate:NAD(P)+ oxidoreductase (EC 1.3.1.26), encoded by nmx:NMA510612_0083.
- NADP + tetrahydrodipicolinate <=> NADPH + H+ + Dihydrodipicolinate in the cytosol. (S)-2,3,4,5-tetrahydropyridine-2,6-dicarboxylate:NAD(P)+ oxidoreductase (EC 1.3.1.26), encoded by nmx:NMA510612_0083.
- N-Succinyl-L-2,6-diaminopimelate + H2O <=> Succinate + LL-2,6-Diaminopimelate in the cytosol. N-Succinyl-LL-2,6-diaminoheptanedioate amidohydrolase (EC 3.5.1.18), encoded by nmx:NMA510612_1949.
- LL-2,6-Diaminopimelate <=> meso-2,6-Diaminopimelate in the cytosol. DAPE (EC 5.1.1.7), encoded by nma:NMA0972.
- meso-2,6-Diaminopimelate + UDP-N-acetylmuramoyl-L-alanyl-D-glutamate + ATP => UDP-N-acetylmuramoyl-L-alanyl-D-gamma-glutamyl-meso-2-6-diaminopimelate + ADP + Phosphate + H+ in the cytosol. Udp-N-Acetylmuramoyl-L-Alanyl-D-Glutamate:(L)-Meso-2,6-Diaminoheptanedioate Gamma-Ligase (Adp-Forming) (EC 6.3.2.13), encoded by nmw:NMAA_1521.
- ATP + Ala-Ala + UDP-N-acetylmuramoyl-L-alanyl-D-gamma-glutamyl-meso-2-6-diaminopimelate <=> ADP + Phosphate + H+ + UDP-N-acetylmuramoyl-L-alanyl-D-glutamyl-6-carboxy-L-lysyl-D-alanyl- D-alanine in the cytosol. UDP-N-acetylmuramoyl-L-alanyl-D-glutamyl-meso-2,6-diaminopimeloyl-D-alanyl-D-alanine synthetase (EC 6.3.2.10, 6.3.2.15), encoded by halk:CUU95_12670 or hmo:HM1_1592 or net:Neut_0908 or nmx:NMA510612_2335.
- H+ + meso-2,6-Diaminopimelate => L-Lysine + CO2 in the cytosol. DAP-decarboxylase (EC 4.1.1.20), encoded by nmw:NMAA_0177.